Lactobacillus delbrueckii subsp. bulgaricus 2038 (Tjmoutinho/Lactobacillus), a genome-scale metabolic model of Lactobacillus delbrueckii subsp. bulgaricus 2038: subsystems with one or two reactions
The model file names no subsystems; reactions are grouped by the subsystem or pathway that their identifiers have in BiGG, VMH, KEGG or MetaCyc, so a group may be only a fragment of its pathway.

Limonene and pinene degradation
1. trans-2-Methyl-5-isopropylhexa-2,5-dienal dehydrogenase (rxn04271_c), EC 1.2.1.-
   H2O + NAD + trans-2-Methyl-5-isopropylhexa-2,5-dienal ⇌ NADH + 2 H+ + trans-2-Methyl-5-isopropylhexa-2,5-dienoic acid  (cytosol)
   Genes: 353496_._3_._peg_._1272
2. cis-2-Methyl-5-isopropylhexa-2,5-dienal dehydrogenase (rxn04270_c), EC 1.2.1.-
   H2O + NAD + cis-2-Methyl-5-isopropylhexa-2,5-dienal ⇌ NADH + 2 H+ + cis-2-Methyl-5-isopropylhexa-2,5-dienoic acid  (cytosol)
   Genes: 353496_._3_._peg_._1272

S-adenosyl-L-methionine cycle I
1. S-ribosylhomocysteine lyase (rxn05958_c), EC 4.4.1.21
   S-Ribosylhomocysteine → Homocysteine + 4-5-dihydroxy-2-3-pentanedione  (cytosol)
   Genes: 353496_._3_._peg_._1248 or 353496_._3_._peg_._85

Methane metabolism
1. ATP:D-fructose-6-phosphate 1-phosphotransferase (rxn00545_c), EC 2.7.1.11
   ATP + D-fructose-6-phosphate ⇌ ADP + H+ + D-fructose-1,6-bisphosphate  (cytosol)
   Genes: (353496_._3_._peg_._1640 or 353496_._3_._peg_._778) or (353496_._3_._peg_._1944 or 353496_._3_._peg_._1945)
2. D-fructose-1,6-bisphosphate D-glyceraldehyde-3-phosphate-lyase (glycerone-phosphate-forming) (rxn00786_c), EC 4.1.2.13
   D-fructose-1,6-bisphosphate ⇌ Glycerone-phosphate + Glyceraldehyde3-phosphate  (cytosol)
   Genes: 353496_._3_._peg_._1450

homospermidine biosynthesis
1. Spermidine:putrescine 4-aminobutyltransferase (propane-1,3-diamine-forming) (rxn01405_c), EC 2.5.1.44, 2.5.1.45
   Putrescine + Spermidine ⇌ 1,3-Propanediamine + Homospermidine  (cytosol)
   Genes: 353496_._3_._peg_._1346

(aminomethyl)phosphonate degradation
1. diphosphate phosphohydrolase (rxn00001_c), EC 3.6.1.1
   H2O + PPi → 2 Phosphate + H+  (cytosol)
   Genes: 353496_._3_._peg_._929

Tropane, piperidine and pyridine alkaloid biosynthesis
1. Putrescine:putrescine 4-aminobutyltransferase (ammonia-forming) (rxn00015_c), EC 2.5.1.44
   2 Putrescine ⇌ NH3 + Homospermidine  (cytosol)
   Genes: 353496_._3_._peg_._1346

beta-Alanine metabolism
1. N-Acetyl-beta-alanine amidohydrolase (rxn00658_c), EC 3.5.1.21
   H2O + N-Acetyl-beta-alanine ⇌ Acetate + beta-Alanine  (cytosol)
   Genes: 353496_._3_._peg_._171 or 353496_._3_._peg_._172
2. beta-alanyl-CoA ammonia-lyase (acryloyl-CoA-forming) (rxn02182_c), EC 4.3.1.6
   beta-Alanyl-CoA ⇌ NH3 + Acrylyl-CoA  (cytosol)
   Genes: 353496_._3_._peg_._804 or 353496_._3_._peg_._805

Phosphonate and phosphinate metabolism
1. CTP:ethanolamine-phosphate cytidylyltransferase (rxn02961_c), EC 2.7.7.14
   CTP + Ciliatine ⇌ PPi + H+ + CMPciliatine  (cytosol)
   Genes: 353496_._3_._peg_._1405

Phenylalanine, tyrosine and tryptophan biosynthesis
1. ATP:shikimate 3-phosphotransferase (rxn01739_c), EC 2.7.1.71
   ATP + Shikimate ⇌ ADP + H+ + 3-phosphoshikimate  (cytosol)
   Genes: 353496_._3_._peg_._1443
2. Shikimate:NADP+ 3-oxidoreductase (rxn01740_c), EC 1.1.1.25, 1.1.1.282
   NADP + Shikimate ⇌ NADPH + H+ + 3-Dehydroshikimate  (cytosol)
   Genes: 353496_._3_._peg_._105

Ascorbate and aldarate metabolism
1. galactarate hydro-lyase (5-dehydro-4-deoxy-D-glucarate-forming) (rxn03887_c), EC 4.2.1.42
   D-Mucic acid → H2O + 5-Dehydro-4-deoxy-D-glucarate  (cytosol)
   Genes: 353496_._3_._peg_._1770
2. rxn07493 (rxn07493_c), EC 2.7.7.-, 2.7.7.69
   Phosphate + H+ + GDP-L-galactose ⇌ GDP + L-Galactose 1-phosphate  (cytosol)
   Genes: 353496_._3_._peg_._1206 or 353496_._3_._peg_._1207

Taurine and hypotaurine metabolism
1. ATP:acetate phosphotransferase (rxn00225_c), EC 2.7.2.1, 2.7.2.15
   ATP + Acetate ⇌ ADP + Acetylphosphate  (cytosol)
   Genes: 353496_._3_._peg_._634
2. acetyl-CoA:phosphate acetyltransferase (rxn00173_c), EC 2.3.1.8
   Phosphate + Acetyl-CoA ⇌ CoA + Acetylphosphate  (cytosol)
   Genes: 353496_._3_._peg_._591

pyruvate fermentation to opines
1. N-(D-1-carboxyethyl)-beta-alanine:NAD+ oxidoreductase (beta-alanine-forming) (rxn00655_c), EC 1.5.1.26
   H2O + NAD + beta-Alanopine ⇌ NADH + Pyruvate + H+ + beta-Alanine  (cytosol)
   Genes: 353496_._3_._peg_._738

Phenylalanine metabolism
1. acetaldehyde:NAD+ oxidoreductase (CoA-acetylating) (rxn00171_c), EC 1.2.1.10
   NAD + CoA + Acetaldehyde ⇌ NADH + Acetyl-CoA + H+  (cytosol)
   Genes: 353496_._3_._peg_._1591 or 353496_._3_._peg_._1592 or 353496_._3_._peg_._847 or 353496_._3_._peg_._848 or 353496_._3_._peg_._849
2. L-phenylalanine carboxy-lyase (phenylethylamine-forming) (rxn00497_c), EC 4.1.1.28, 4.1.1.53
   L-Phenylalanine + H+ → CO2 + Phenethylamine  (cytosol)
   Genes: 353496_._3_._peg_._457

Fatty Acid Degradation
1. Acetyl-CoA:acetyl-CoA C-acetyltransferase (rxn00178_c), EC 2.3.1.9
   2 Acetyl-CoA ⇌ CoA + Acetoacetyl-CoA  (cytosol)
   Genes: 353496_._3_._peg_._817 or 353496_._3_._peg_._817
2. primary_alcohol:NAD+ oxidoreductase (rxn05871_c), EC 1.1.1.1, 1.1.1.71
   NAD + 1-Alcohol ⇌ NADH + H+ + RCHO  (cytosol)
   Genes: 353496_._3_._peg_._1591 or 353496_._3_._peg_._1592 or 353496_._3_._peg_._847 or 353496_._3_._peg_._848 or 353496_._3_._peg_._849

poly(ribitol phosphate) wall teichoic acid biosynthesis I (B. subtilis)
1. UDP-N-acetyl-D-mannosamine:N-acetyl-beta-D-glucosaminyldiphosphoundecaprenol beta-1,4-N-acetylmannosaminyltransferase (rxn03852_c), EC 2.4.1.187
   UDP-N-acetyl-D-mannosamine + Undecaprenyl diphospho N-acetyl-glucosamine ⇌ UDP + N-Acetyl-beta-D-mannosaminyl-1,4-N-acetyl-D- glucosaminyldiphosphoundecaprenol  (cytosol)
   Genes: 353496_._3_._peg_._415

Steroid biosynthesis
1. rxn07312 (rxn07312_c), EC 2.1.1.41
   S-Adenosyl-L-methionine + Cycloartenol ⇌ S-Adenosyl-homocysteine + H+ + 24-Methylenecycloartanol  (cytosol)
   Genes: 353496_._3_._peg_._737
2. S-Adenosyl-L-methionine:zymosterol C-methyltransferase (rxn03063_c), EC 2.1.1.41
   S-Adenosyl-L-methionine + Zymosterol ⇌ S-Adenosyl-homocysteine + H+ + Fecosterol  (cytosol)
   Genes: 353496_._3_._peg_._737

fructan biosynthesis
1. sucrose:sucrose 1'-beta-D-fructosyltransferase (rxn00012_c), EC 2.4.1.99
   2 Sucrose ⇌ D-Glucose + 1F-beta-D-Fructosylsucrose  (cytosol)
   Genes: 353496_._3_._peg_._287

glycerol degradation I
1. glycerol transport in/out via diffusion reversible (rxn05581_c)
   Glycerol [cytosol] ⇌ Glycerol [extracellular]
   Genes: 353496_._3_._peg_._1772 or 353496_._3_._peg_._50

citrate lyase activation
1. ATP:3'-dephospho-CoA 5-triphosphoribosyltransferase (rxn09320_c), EC 2.4.2.52, 2.7.8.25
   ATP + Dephospho-CoA ⇌ Adenine + 2'-(5''-triphosphoribosyl)-3'-dephospho-CoA  (cytosol)
   Genes: 353496_._3_._peg_._650

Clavulanic acid biosynthesis
1. rxn03762 (rxn03762_c), EC 2.5.1.66
   L-Arginine + Glyceraldehyde3-phosphate ⇌ Phosphate + H+ + L-N2-(2-Carboxyethyl)arginine  (cytosol)
   Genes: 353496_._3_._peg_._321

Carbon fixation in photosynthetic organisms
1. Sedoheptulose 1,7-bisphosphate D-glyceraldehyde-3-phosphate-lyase (rxn01334_c), EC 4.1.2.-, 4.1.2.13
   Sedoheptulose 1,7-bisphosphate ⇌ Glycerone-phosphate + D-Erythrose4-phosphate  (cytosol)
   Genes: 353496_._3_._peg_._1450
2. D-fructose-6-phosphate D-erythrose-4-phosphate-lyase (adding phosphate; acetyl-phosphate-forming) (rxn00548_c), EC 4.1.2.22
   Phosphate + D-fructose-6-phosphate → H2O + Acetylphosphate + D-Erythrose4-phosphate  (cytosol)
   Genes: 353496_._3_._peg_._491

Synthesis and degradation of ketone bodies
1. acetyl-CoA:acetoacetyl-CoA C-acetyltransferase (thioester-hydrolysing, carboxymethyl-forming) (rxn01454_c), EC 2.3.3.10, 4.1.3.5
   H2O + Acetyl-CoA + Acetoacetyl-CoA → CoA + H+ + HMG-CoA  (cytosol)
   Genes: 353496_._3_._peg_._819

Ether lipid metabolism
1. rxn07261 (rxn07261_c), EC 2.7.8.1
   CMP + 2 H+ + Plasmenylethanolamine ⇌ CDPethanolamine + 1-Alkenyl-2-acylglycerol  (cytosol)
   Genes: 353496_._3_._peg_._688
2. CDPethanolamine:1-alkyl-2-acylglycerol ethanolaminephosphotransferase (rxn07100_c), EC 2.7.8.1
   CDPethanolamine + 1-Alkyl-2-acylglycerol ⇌ CMP + 2 H+ + 1-Alkyl-2-acylglycerophosphoethanolamine  (cytosol)
   Genes: 353496_._3_._peg_._688

succinoglycan biosynthesis
1. UDP galactose:undecaprenyl-phosphate galactose phosphotransferase (rxn01119_c), EC 2.7.8.6
   UDP-galactose + Undecaprenylphosphate ⇌ UMP + alpha-D-Galactosyl-diphosphoundecaprenol  (cytosol)
   Genes: 353496_._3_._peg_._1747 or 353496_._3_._peg_._1784

superpathway of chorismate metabolism
1. GTP 7,8-8,9-dihydrolase (rxn00299_c), EC 3.5.4.16
   H2O + GTP → Formate + H+ + 7,8-Dihydroneopterin 3'-triphosphate  (cytosol)
   Genes: 353496_._3_._peg_._218 or 353496_._3_._peg_._988
2. 1,4-dihydroxy-2-naphthoate octaprenyltransferase (rxn08333_c), EC 2.5.1.74
   1-4-Dihydroxy-2-naphthoate + Farnesylfarnesylgeraniol → CO2 + PPi + 2-Demethylmenaquinol 8  (cytosol)

Polycyclic aromatic hydrocarbon degradation
1. rxn03921 (rxn03921_c), EC 1.2.1.-
   H2O + NAD + 1-Hydroxy-2-naphthaldehyde ⇌ NADH + 2 H+ + 1-Hydroxy-2-naphthoate  (cytosol)
   Genes: 353496_._3_._peg_._1272
2. 2-formylbenzoate:NAD+ oxidoreductase (rxn03915_c), EC 1.2.1.78
   H2O + NAD + o-Formylbenzoic acid ⇌ NADH + 2 H+ + Phthalate  (cytosol)
   Genes: 353496_._3_._peg_._1272

Lysine degradation
1. 6-Amino-2-oxohexanoate cyclation (rxn02916_c)
   2-Oxo-6-aminocaproate → H2O + H+ + delta1-Piperideine-2-carboxylate  (cytosol)

Flavone and flavonol biosynthesis
1. S-Adenosyl-L-methionine:5,7,4'-trihydroxyflavone 4'-O-methyltransferase (rxn02548_c), EC 2.1.1.75
   S-Adenosyl-L-methionine + Apigenin ⇌ S-Adenosyl-homocysteine + H+ + Acacetin  (cytosol)
   Genes: 353496_._3_._peg_._1372

Butanoate metabolism
1. (R)-Acetoin racemase (rxn02115_c), EC 5.1.2.4
   ACTN ⇌ (S)-Acetoin  (cytosol)
   Genes: 353496_._3_._peg_._487

rubber biosynthesis
1. Farnesyl diphosphate:Isopentenyl diphosphate farnesyl cistransferase (rxn03843_c), EC 2.5.1.-
   Isopentenyldiphosphate + Farnesyldiphosphate → PPi + H+ + trans,trans,cis-Geranylgeranyl diphosphate  (cytosol)
   Genes: 353496_._3_._peg_._1265

Nitrogen metabolism
1. nitrite:NADP+ oxidoreductase (rxn00572_c), EC 1.7.1.2, 1.7.1.3
   H2O + NADP + Nitrite ⇌ NADPH + H+ + Nitrate  (cytosol)
   Genes: 353496_._3_._peg_._258

sophoraflavanone G biosynthesis
1. dimethylallyl-diphosphate:leachianone-G 2''-dimethylallyltransferase (rxn14090_c), EC 2.5.1.71
   DMAPP + Leachianone G ⇌ PPi + H+ + Sophoraflavanone G  (cytosol)
   Genes: 353496_._3_._peg_._1384

heterolactic fermentation
1. rxn11040 (rxn11040_c), EC 1.1.1.343, 1.1.1.44
   NAD + 6-Phospho-D-gluconate ⇌ NADH + CO2 + D-Ribulose5-phosphate  (cytosol)
   Genes: 353496_._3_._peg_._1952

ATP biosynthesis
1. F(1)-ATPase (rxn10042_c), EC 3.6.3.14, 7.1.2.2
   ADP [cytosol] + Phosphate [cytosol] + 4 H+ [extracellular] ⇌ H2O [cytosol] + ATP [cytosol] + 3 H+ [cytosol]
   Genes: 353496_._3_._peg_._654 and 353496_._3_._peg_._655 and 353496_._3_._peg_._656 and 353496_._3_._peg_._657 and 353496_._3_._peg_._658

D-Alanine metabolism
1. alanine racemase (rxn00283_c), EC 5.1.1.1
   L-Alanine ⇌ D-Alanine  (cytosol)
   Genes: 353496_._3_._peg_._326 or 353496_._3_._peg_._1818
2. D-AlanineD-Alanine ligase (ADP-forming) (rxn00851_c), EC 6.3.2.4
   ATP + 2 D-Alanine → ADP + Phosphate + H+ + Ala-Ala  (cytosol)

Citrate cycle (TCA cycle)
1. (S)-malate hydro-lyase (fumarate-forming) (rxn00799_c), EC 4.2.1.2
   L-Malate ⇌ H2O + Fumarate  (cytosol)
   Genes: 353496_._3_._peg_._1869

Lipopolysaccharide biosynthesis
1. CTP:3-deoxy-D-manno-octulosonate cytidylyltransferase (rxn02405_c), EC 2.7.7.38
   CTP + KDO → PPi + H+ + CMP-KDO  (cytosol)
   Genes: 353496_._3_._peg_._1264

superpathway of methylglyoxal degradation
1. D-lactate dehydrogenase (rxn08783_c), EC 1.1.-.-, 1.1.2.4, 1.1.5.-
   D-Lactate + Ubiquinone-8 → Pyruvate + Ubiquinol-8  (cytosol)
   Genes: 353496_._3_._peg_._1795 or 353496_._3_._peg_._80 or 353496_._3_._peg_._944

lactose degradation II
1. 3-Ketolactose galactohydrolase (rxn03273_c), EC 3.2.1.23
   H2O + 3-Ketolactose ⇌ beta-D-Glucose + 3-Keto-beta-D-galactose  (cytosol)
   Genes: 353496_._3_._peg_._1130

Carotenoid biosynthesis
1. violaxanthin-neoxanthin isomerase (epoxide-opening) (rxn04757_c), EC 5.3.99.9
   Violaxanthin ⇌ Neoxanthin  (cytosol)
   Genes: 353496_._3_._peg_._1613 or 353496_._3_._peg_._1716 or 353496_._3_._peg_._207
2. violaxanthin-neoxanthin isomerase (epoxide-opening) (rxn04760_c), EC 5.3.99.9
   9'-cis-Neoxanthin ⇌ 9-cis-Violaxanthin  (cytosol)
   Genes: 353496_._3_._peg_._1613 or 353496_._3_._peg_._1716 or 353496_._3_._peg_._207

Cyanoamino acid metabolism
1. (Z)-phenylacetaldehyde-oxime hydro-lyase (rxn07454_c), EC 4.99.1.7
   (Z)-Phenylacetaldehyde oxime ⇌ H2O + Benzyl cyanide  (cytosol)
   Genes: 353496_._3_._peg_._326

Metabolism of xenobiotics by cytochrome P450
1. Trichloroethanol:NAD+ oxidoreductase (rxn04908_c), EC 1.1.1.1
   NADH + H+ + Chloral hydrate ⇌ H2O + NAD + Trichloroethanol  (cytosol)
   Genes: 353496_._3_._peg_._1591 or 353496_._3_._peg_._1592 or 353496_._3_._peg_._847 or 353496_._3_._peg_._848 or 353496_._3_._peg_._849

Glycerolipid metabolism
1. ATP:glycerol 3-phosphotransferase (rxn00615_c), EC 2.7.1.30
   ATP + Glycerol ⇌ ADP + H+ + Glycerol-3-phosphate  (cytosol)
   Genes: 353496_._3_._peg_._1880 or 353496_._3_._peg_._1881
2. Glycerol:NAD+ oxidoreductase (rxn00763_c), EC 1.1.1.-, 1.1.1.1, 1.1.1.21
   NAD + Glycerol ⇌ NADH + H+ + D-Glyceraldehyde  (cytosol)
   Genes: 353496_._3_._peg_._1591 or 353496_._3_._peg_._1592 or 353496_._3_._peg_._847 or 353496_._3_._peg_._848 or 353496_._3_._peg_._849

Glycosphingolipid biosynthesis - ganglio series
1. CMP-N-acetylneuraminate:alpha-N-acetylneuraminyl-2,3-beta-D-galactoside alpha-2,8-N-acetylneuraminyltransferase (rxn06735_c), EC 2.4.99.8
   CMP-N-acetylneuraminate + GM3 ⇌ CMP + H+ + GD3  (cytosol)
   Genes: 353496_._3_._peg_._1334
2. D-Galactosyl-N-acetyl-D-galactosaminyl-(N-acetylneuraminyl)-D- galactosyl-D-glucosylceramide galactohydrolase (rxn11612_c), EC 3.2.1.23
   H2O + GM1 ⇌ Galactose + GM2  (cytosol)
   Genes: 353496_._3_._peg_._1130

L-methionine salvage from L-homocysteine
1. S-methylmethionine homocysteine transmethylase (rxn08703_c), EC 2.1.1.10
   Homocysteine + S-Methyl-L-methionine ⇌ 2 L-Methionine + H+  (cytosol)
   Genes: 353496_._3_._peg_._235 or 353496_._3_._peg_._279

Zeatin biosynthesis
1. 2-Isopentenyl-diphosphate:ATP delta2-isopentenyltransferase (rxn07841_c), EC 2.5.1.-, 2.5.1.112
   ATP + DMAPP ⇌ PPi + H+ + Isopentenyl-ATP  (cytosol)
   Genes: 353496_._3_._peg_._220
2. 2-Isopentenyl-diphosphate:ADP delta2-isopentenyltransferase (rxn07842_c), EC 2.5.1.-, 2.5.1.112
   ADP + DMAPP ⇌ PPi + H+ + Isopentenyl-ADP  (cytosol)
   Genes: 353496_._3_._peg_._220

L-lysine biosynthesis V
1. rxn04658 (rxn04658_c), EC 1.2.1.-
   NADPH + H+ + N2-Acetyl-L-aminoadipyl-delta-phosphate → NADP + Phosphate + N2-Acetyl-L-aminoadipate semialdehyde  (cytosol)
   Genes: 353496_._3_._peg_._1272

Drug metabolism - other enzymes
1. 5-fluorouridine monophosphate:diphosphate phospho-alpha-D-ribosyl-transferase (rxn11759_c), EC 2.4.2.10
   PRPP + 5-FU ⇌ PPi + 5-Fluorouridine monophosphate  (cytosol)
   Genes: 353496_._3_._peg_._1353
2. 5'-deoxy-5-fluorocytidine aminohydrolase (rxn11749_c), EC 3.5.4.5
   H2O + H+ + 5'-Deoxy-5-fluorocytidine ⇌ NH3 + Doxifluridine  (cytosol)
   Genes: 353496_._3_._peg_._1337

C5-Branched dibasic acid metabolism
1. methyloxaloacetate carboxy-lyase (2-oxobutanoate-forming) (rxn00736_c), EC 4.1.1.3
   CO2 + 2-Oxobutyrate ⇌ H+ + Methyloxaloacetate  (cytosol)
   Genes: 353496_._3_._peg_._932

sedoheptulose bisphosphate bypass
1. ATP:Sedoheptulose 7-phosphate 1-phosphotransferase (rxn01343_c), EC 2.7.1.11
   ATP + Sedoheptulose7-phosphate ⇌ ADP + H+ + Sedoheptulose 1,7-bisphosphate  (cytosol)
   Genes: (353496_._3_._peg_._1640 or 353496_._3_._peg_._778) or (353496_._3_._peg_._1944 or 353496_._3_._peg_._1945)

pentose phosphate pathway (oxidative branch) I
1. D-glucose-6-phosphate:NADP+ 1-oxidoreductase (rxn00604_c), EC 1.1.1.363, 1.1.1.49
   NADP + D-glucose-6-phosphate ⇌ NADPH + H+ + 6-phospho-D-glucono-1-5-lactone  (cytosol)
   Genes: 353496_._3_._peg_._1501

Benzoate degradation
1. 4-oxalocrotonate tautomerase (rxn02788_c), EC 5.3.2.-, 5.3.2.6
   2-Hydroxymuconate → 4-Oxalocrotonate  (cytosol)
   Genes: 353496_._3_._peg_._37
2. 4-hydroxybenzoate,NADPH:oxygen oxidoreductase (1-hydroxylating, decarboxylating) (rxn00963_c), EC 1.14.13.64
   H2O + NADP + CO2 + Quinol → NADPH + O2 + 2 H+ + 4-Hydroxybenzoate  (cytosol)

2'-deoxymugineic acid phytosiderophore biosynthesis
1. S-adenosyl-L-methionine:S-adenosyl-L-methionine 3-amino-3-carboxypropyltransferase (rxn00055_c), EC 2.5.1.43
   3 S-Adenosyl-L-methionine ⇌ 4 H+ + 3 5-Methylthioadenosine + Nicotianamine  (cytosol)
   Genes: 353496_._3_._peg_._1370

glycine betaine biosynthesis IV (from glycine)
1. S-adenosyl-L-methionine:N,N-dimethylglycine N-methyltransferase (rxn05011_c), EC 2.1.1.-, 2.1.1.157, 2.1.1.161
   S-Adenosyl-homocysteine + H+ + BET → S-Adenosyl-L-methionine + Dimethylglycine  (cytosol)
2. S-adenosyl-L-methionine:sarcosine N-methyltransferase (rxn05010_c), EC 2.1.1.-, 2.1.1.156, 2.1.1.157
   S-Adenosyl-homocysteine + H+ + Dimethylglycine → S-Adenosyl-L-methionine + Sarcosine  (cytosol)

trehalose biosynthesis I
1. UDPglucose:D-glucose-6-phosphate 1-alpha-D-glucosyltransferase (rxn00605_c), EC 2.4.1.15
   UDP + Trehalose 6-phosphate → UDP-glucose + D-glucose-6-phosphate  (cytosol)

enterobacterial common antigen biosynthesis
1. UDP-N-acetyl-D-glucosamine:undecaprenyl-phosphate N-acetyl-D-glucosamine phosphotransferase (rxn08040_c), EC 2.7.8.33
   UDP-N-acetylglucosamine + Undecaprenylphosphate → UMP + Undecaprenyl diphospho N-acetyl-glucosamine  (cytosol)

L-isoleucine degradation I
1. (S)-3-methyl-2-oxopentanoate:NAD+ 2-oxidoreductase (CoA-methylbutanoylating) (rxn02269_c), EC 1.2.1.-, 1.2.1.25
   NAD + CoA + 3MOP → NADH + CO2 + 2-Methylbutyryl-CoA  (cytosol)

L-leucine degradation I
1. 4-methyl-2-oxopentanoate:NAD+ oxidoreductase (CoA-mehtylpropanoylating) (rxn01207_c), EC 1.2.1.25
   NAD + CoA + 4MOP → NADH + CO2 + Isovaleryl-CoA  (cytosol)